Ralstonia solanacearum GMI1000 iRP1476 (SysBioInra/RBApy): genome-scale metabolic model of Ralstonia pseudosolanacearum GMI1000
File Biochem_network_Ralstonia_solanacearum_iRP1476.sbml in the GitHub repository SysBioInra/RBApy.

The model has 2644 reactions, 2574 metabolites and 2217 genes. Metabolites by compartment: cytoplasm 1277, boundary 453, extracellular 446, periplasm 398.

Subsystems (reactions, genes):
- Transport carbon substrate: 291, 256
- Exchange carbon substrate: 167, 162
- Glycerophospholipid metabolism: 135, 21
- Transport ion substrate: 103, 99
- Macromolecule biosynthesis Type III effector: 75, 76
- Exchange macromolecule Type III effector: 75, 75
- Macromolecule secretion Type III effector: 75, 90
- Macromolecule secretion protein: 72, 34
- Fatty acid biosynthesis: 60, 22
- Macromolecule biosynthesis protein: 53, 53
- Exchange macromolecule protein: 49, 49
- Exchange ion substrate: 39, 39
- Purine salvage pathway: 36, 18
- fatty acid b oxidation: 34, 7
- Peptidoglycan recycling: 34, 16
- Lipopolysaccharide biosynthesis: 30, 35
- Purine biosynthesis: 30, 26
- Adenosylcobalamin biosynthesis: 27, 21
- ROS toxicity: 27, 27
- Peptidoglycan biosynthesis: 25, 20
- Alpha Dipeptides biosynthesis: 25, 1
- Pyrimidine biosynthesis: 24, 21
- Pyrimidine salvage pathway: 23, 9
- plant cell wall degradation: 20, 9
- Exchange antibiotic compound: 20, 20
- Exchange plant cell wall: 19, 19
- Transport cofactor substrate: 18, 15
- Efflux pump: 18, 17
- Transport antibiotic compound: 18, 18
- ROS salvage pathways: 17, 22
- plant cell wall attachment: 16, 44
- Benzoate degradation: 16, 24
- Alternate carbon metabolism: 16, 2
- Transport osmoprotectant: 15, 9
- Biotin biosynthesis: 15, 19
- Transport phytohormone: 14, 14
- Arginine biosynthesis: 14, 17
- Isoprenoid biosynthesis: 13, 16
- Oxidative phosphorylation: 13, 79
- Folate biosynthesis: 13, 10
- Glycolysis gluconeogenesis: 13, 19
- Exchange macromolecule Type VI effector: 12, 12
- One carbon pool by folate: 12, 12
- Heme biosynthesis: 12, 12
- Exchange cofactor substrate: 12, 12
- Macromolecule secretion Type VI effector: 12, 25
- Alpha Dipeptides degradation: 12, 2
- Citric acid cycle: 11, 20
- Glycogen degradation: 11, 6
- Ubiquinone biosynthesis: 10, 10
- NAD biosynthesis: 10, 7
- Transport nitrogen substrate: 10, 9
- Thiamin biosynthesis: 10, 12
- Sink: 10, 10
- Leucine biosynthesis: 10, 21
- Histidine biosynthesis: 10, 11
- Sulfur metabolism: 10, 20
- Coenzyme A biosynthesis: 9, 10
- Macromolecule activation protein: 9, 9
- Phosphate metabolism: 9, 6
- glycolate and glyoxylate degradation: 9, 12
- Tyrosine, tryptophan, and phenylalanine metabolism: 9, 12
- Flavin biosynthesis: 9, 7
- Transport quorum sensing: 9, 9
- Valine degradation: 8, 12
- Glycine and serine biosynthesis: 8, 16
- iron metabolism: 8, 6
- Assembly and repair of iron sulfur proteins: 8, 5
- polyhydroxybutanoate metabolism: 8, 13
- NAD salvage pathway: 8, 8
- Pentose phosphate pathway: 8, 8
- Queuosine biosynthesis: 8, 5
- Lysine biosynthesis: 8, 12
- Methionine biosynthesis: 8, 14
- Sulfur assimilation: 8, 2
- Catechol degradation: 7, 9
- Tyrosine degradation: 7, 12
- Molybdenum cofactor biosynthesis: 7, 11
- Phenylacetate degradation: 7, 15
- Exchange phytohormone: 7, 7
- 4 hydroxyphenylacetate degradation: 7, 3
- Myo inositol degradation: 7, 8
- Butanoate metabolism: 7, 3
- Quorum sensing: 7, 4
- Exchange secondary metabolites: 7, 7
- Ralfuranone biosynthesis: 7, 3
- Pyridoxal 5, phosphate biosynthesis: 7, 8
- b 1 2 Glucan biosynthesis: 6, 1
- Isoleucine biosynthesis: 6, 15
- Phenylpropanoid degradation: 6, 2
- 2 methylcitrate cycle: 6, 5
- Transport ROS: 6, 6
- Selenoamino acid metabolism: 6, 15
- Proline biosynthesis: 6, 11
- Exchange quorum sensing: 6, 6
- Putrescine degradation: 6, 5
- Pyruvate metabolism: 6, 6
- Transport polyamine substrate: 5, 7
- Polyamine biosynthesis: 5, 7
- Tryptophan biosynthesis: 5, 10
- Chitin degradation: 5, 7
- Exchange macromolecule polysaccharide: 5, 5
- Phenylalanine degradation: 5, 8
- Toluene and xylene degradation: 5, 1
- Tryptophan degradation: 5, 4
- Exchange nitrogen substrate: 5, 5
- Exchange ROS: 5, 5
- One carbon oxidation: 5, 8
- Threonine degradation: 5, 5
- Transport secondary metabolites: 5, 5
- Disulfide bound transfert: 4, 9
- Methylglyoxal degradation: 4, 7
- Phenylalanine biosynthesis: 4, 8
- UDP N acetyl D glucosamine biosynthesis: 4, 3
- Macromolecule secretion polysaccharide Biofilm Formation: 4, 7
- Cysteine biosynthesis: 4, 9
- adenosyl L methionine cycle: 4, 3
- EPS biosynthesis: 4, 5
- Glycine and serine degradation: 4, 8
- Threonine biosynthesis: 4, 4
- D Glucarate and D galactarate degradation: 4, 4
- Exchange osmoprotectant: 4, 4
- Leucine degradation: 4, 6
- Histidine degradation: 4, 5
- IAA biosynthesis: 4, 6
- Trehalose biosynthesis: 4, 4
- Galactose degradation: 4, 2
- ppGpp biosynthesis: 4, 2
- dTDP L Rhamnose biosynthesis: 4, 5
- Propanoate metabolism: 4, 4
- Proline degradation: 4, 1
- Salicylate degradation: 4, 6
- Ketogluconate degradation: 4, 6
- L dopachrome biosynthesis: 4, 4
- Entner Doudoroff pathway: 4, 4
- Glycerol metabolism: 3, 4
- Glutamate biosynthesis: 3, 4
- Protein modification: 3, 2
- Glutamine biosynthesis: 3, 7
- Macromolecule biosynthesis polysaccharide Biofilm Formation: 3, 4
- nitrate reduction: 3, 7
- Alanine biosynthesis: 3, 10
- D galacturonate degradation: 3, 3
- Gentisate degradation: 3, 3
- Allantoin degradation: 3, 2
- L idionate degradation: 3, 3
- Ethylene biosynthesis: 3, 3
- Cytokinin biosynthesis: 3, 2
- Anaplerotic reaction: 3, 4
- Copper resistance: 3, 4
- Myo inositol biosynthesis: 3, 1
- Tartrate degradation: 3, 2
- D Galactonate degradation: 3, 3
- Water dissociation: 3, 3
- B alanine degradation: 3, 5
- diadenosine metabolism: 3, 1
- Glycerol degradation: 3, 3
- Ethanol degradation: 3, 5
- Natural transformation: 3, 4
- Arginine degradation: 3, 3
- UDP D Xylose and UDP D glucuronate biosynthesis: 3, 2
- Motility,  Chemotaxis: 3, 45
- Tyrosine biosynthesis: 2, 3
- UDP Glucose biosynthesis: 2, 3
- Cysteine degradation: 2, 1
- Cyanoamino acid metabolism: 2, 2
- Atrazine degradation: 2, 1
- Melanin biosynthesis: 2, 1
- Sorbitol biosynthesis: 2, 2
- Glutathione biosynthesis: 2, 3
- Valine biosynthesis: 2, 7
- carboxymethylester degradation: 2, 1
- Ferulate degradation: 2, 2
- Biomass equation: 2, 2
- Glycine betain biosynthesis: 2, 3
- Threonine and lysine biosynthesis: 2, 2
- Glutamine degradation: 2, 2
- haloacid degradation: 2, 2
- Asparagine degradation: 2, 2
- 1 4 Dichlorobenzene degradation: 2, 1
- Cyanate degradation: 2, 3
- Trehalose degradation: 2, 2
- Aspartate biosynthesis: 2, 9
- Urea degradation: 2, 5
- Lipoate biosynthesis: 2, 2
- Glutathione degradation: 2, 5
- Macromolecule storage: 2, 2
- Protein degradation: 2, 4
- GDP Mannose biosynthesis: 2, 2
- Histamine degradation: 2, 3
- Nitrogen metabolism: 2, 4
- Exchange polyamine substrate: 2, 2
- Transport macromolecule EPS: 2, 5
- Pentose degradation: 2, 1
- Fructose degradation: 2, 3
- Glycogen biosynthesis: 2, 2
- Vanillin and vanillate degradation: 2, 3
- 4 aminobutyrate degradation: 2, 3
- Antibiotic resistance: 2, 1
- Exchange macromolecule polysaccharide Biofilm Formation: 2, 2
- Glyoxylate cycle: 2, 2
- Isoleucine degradation: 2, 3
- Nitric oxide detoxification: 2, 1
- Pyridoxal 5, phosphate salvage: 1, 2
- Taurine degradation: 1, 1
- D alanine metabolism: 1, 1
- Sarcosine degradation: 1, 8
- 1 2 Dichloroethane degradation: 1, 1
- Phenylacetonitrile degradation: 1, 2
- Asparagine biosynthesis: 1, 3
- Lactate degradation: 1, 3
- Benzaldehyde degradation: 1, 1
- Mannitol degradation: 1, 1
- Sorbitol degradation: 1, 2
- methylglyoxal biosynthesis: 1, 1
- 3 hydroxy oxindole biosynthesis: 1, 6
- Lysine degradation: 1, 1
- Quinate degradation: 1, 1
- 2 amino 3 carboxymuconate semialdehyde degradation to 2 oxopentenoate: 1, 1
- Phenolic compound degradation: 1, 1
- aerobactin like biosynthesis: 1, 3
- 2 oxobutanoate degradation: 1, 1
- Ciclopentanol degradation: 1, 1
- D gluconate degradation: 1, 2
- Ethanol metabolism: 1, 1
- glutathione redox reactions: 1, 2
- Micacocidin biosynthesis: 1, 4
- Exchange macromolecule polysaccharide EPS: 1, 1
- Exchange macromolecule polyhydroxyalkanoate: 1, 1
- Exchange DNA: 1, 1
- Complex macromolecule deconvolution: 1, 1
- Salicylate biosynthesis: 1, 1
- Ethylene quenching: 1, 1
- Arsenate detoxification: 1, 2
- Pyoverdin biosynthesis: 1, 1
- Ubiquinone Metabolism: 1, 2
- Isoquinoline degradation: 1, 2
- Tagatose degradation: 1, 1
- B alanine biosynthesis: 1, 1
- Signal transduction: 1, 1
- Cyanide degradation: 1, 1
- Aspartate degradation: 1, 2
- RNA modification: 1, 1
- sink: 1, 1
- 3 hydroxypropionate cycle: 1, 1
- Sucrose degradation: 1, 1
- tRNA modification: 1, 1
- ADP glucose biosynthesis: 1, 1
- 5 Oxoproline degradation: 1, 1
- Xylose metabolism: 1, 1
- Benzoylglycine degradation: 1, 1
- Alanine degradation: 1, 4
- D glucuronate degradation: 1, 1

Biomass reaction Biomass_formation: 0.008675 Magnesium [cytoplasm] + 0.000223 Ubiquinol_8 [cytoplasm] + 0.01291 two linked disacharide tetrapeptide murein units uncrosslinked middle of chain [periplasm] + 0.000223 10_Formyltetrahydrofolate [cytoplasm] + 54.8327 ATP [cytoplasm] + 0.60087 Glycyl tRNA Gly [cytoplasm] + 0.000691 Manganese II [cytoplasm] + 0.08417 L Methionyl tRNA Met [cytoplasm] + 0.001831 Nicotinamide adenine dinucleotide [cytoplasm] + 0.000447 Nicotinamide adenine dinucleotide phosphate [cytoplasm] + 0.03425 dCTP [cytoplasm] + 0.10006 L Lysine tRNA Lys [cytoplasm] + 0.013013 Ammonium [cytoplasm] + 0.22764 L Phenylalanyl tRNA Phe [cytoplasm] + 0.03327 Putrescine [cytoplasm] + 0.52781 L Prolyl tRNA Pro [cytoplasm] + 0.00323 two linked disacharide tripeptide murein units uncrosslinked middle of chain [periplasm] + 0.00145 two disacharide linked murein units tripeptide crosslinked tetrapeptide A2pm D ala middle of chain [periplasm] + 0.000223 Flavin adenine dinucleotide oxidized [cytoplasm] + 0.000223 5 6 7 8 Tetrahydrofolate [cytoplasm] + 0.06088 L Cysteinyl tRNA Cys [cytoplasm] + 0.3637 L Valyl tRNA Val [cytoplasm] + 0.162 L Isoleucyl tRNA Ile [cytoplasm] + 0.00339 Phosphatidylglycerol dihexadec 9 enoyl n C16 1 [cytoplasm] + 54.724 H2O [cytoplasm] + 0.000223 5 10 Methylenetetrahydrofolate [cytoplasm] + 0.0044 phosphatidylethanolamine dioctadecanoyl n C18 0 [cytoplasm] + 0.00087 cardiolipin tetraoctadecanoyl n C18 0 [periplasm] + 0.00161 three disacharide linked murein units tetrapeptide crosslinked tetrapeptide A2pm D ala tetrapeptide corsslinked tetrapeptide A2pm D ala middle of chain [periplasm] + 0.000223 Heme_O [cytoplasm] + 5.5e-05 Undecaprenyl_diphosphate [cytoplasm] + 0.11753 L Tyrosyl tRNA Tyr [cytoplasm] + 0.000576 Coenzyme_A [cytoplasm] + 0.19535 L Asparaginyl tRNA Asn [cytoplasm] + 0.01689 dTTP [cytoplasm] + 0.00162 cardiolipin tetraoctadec 11 enoyl n C18 1 [periplasm] + 0.0021 cardiolipin tetrahexadec 9 enoyl n C16 1 [periplasm] + 0.22995 CTP [cytoplasm] + 0.6411 L Alanyl tRNA Ala [cytoplasm] + 0.00353 cardiolipin tetrahexadecanoyl n C16 0 [periplasm] + 0.000223 chorismate [cytoplasm] + 0.27105 L Glutaminyl tRNA Gln [cytoplasm] + 0.24141 L Arginyl tRNA Arg [cytoplasm] + 0.000223 S Adenosyl L methionine [cytoplasm] + 0.000223 Pyridoxal 5 phosphate [cytoplasm] + 0.195193 potassium [cytoplasm] + 0.19535 L Aspartyl tRNA Asp [cytoplasm] + 0.005205 Chloride [cytoplasm] + 0.00821 phosphatidylethanolamine dioctadec 11 enoyl n C18 1 [cytoplasm] + 0.000122 molybdopterin guanine dinucleotide [cytoplasm] + 0.016 1 2 beta D Glucosyl 13 cycled [periplasm] + 0.000223 Reduced_glutathione [cytoplasm] + 2.5e-05 Cobalt Co2 [cytoplasm] + 0.01689 dATP [cytoplasm] + 7e-06 Molybdate [cytoplasm] + 0.009513 Glycogen [cytoplasm] + 0.00026 4Fe 4S iron sulfur cluster [cytoplasm] + 0.27105 L Glutamyl tRNA Glu [cytoplasm] + 0.000223 Protoheme [cytoplasm] + 0.01308 two disacharide linked murein units tetrapeptide corsslinked tetrapeptide A2pm D ala middle of chain [periplasm] + 0.22288 L Seryl tRNA Ser [cytoplasm] + 2e-06 Biotin [cytoplasm] + 0.0057 Phosphatidylglycerol dihexadecanoyl n C16 0 [cytoplasm] + 0.01068 Oantigen core kdo lipidA Ralstonia solanacearum [extracellular] + 0.01066 phosphatidylethanolamine dihexadec 9enoyl n C16 1 [cytoplasm] + 0.01791 phosphatidylethanolamine dihexadecanoyl n C16 0 [cytoplasm] + 0.40446 L Threonyl tRNA Thr [cytoplasm] + 0.0014 Phosphatidylglycerol dioctadecanoyl n C18 0 [cytoplasm] + 0.11806 L Histidyl tRNA His [cytoplasm] + 3e-06 lipoate protein bound [cytoplasm] + 0.21053 GTP [cytoplasm] + 0.00261 Phosphatidylglycerol dioctadec 11 enoyl n C18 1 [cytoplasm] + 0.000223 Adenosylcobalamin [cytoplasm] + 0.00424 L Tryptophanyl tRNA Trp [cytoplasm] + 0.006715 Iron 2 [cytoplasm] + 0.000223 Riboflavin [cytoplasm] + 0.03425 dGTP [cytoplasm] + 0.27635 L Leucyl tRNA Leu [cytoplasm] + 0.004338 Sulfate [cytoplasm] + 0.0094 1 2 beta D Glucosyl 13 acetylated cycled [periplasm] + 0.000223 Thiamine_diphosphate [cytoplasm] + 0.006744 Spermidine [cytoplasm] + 2.6e-05 2Fe 2S iron sulfur cluster [cytoplasm] + 0.08612 UTP [cytoplasm] => 0.6411 tRNA Ala [cytoplasm] + 0.00424 tRNA Trp [cytoplasm] + 0.27105 tRNA Glu [cytoplasm] + 0.3907 tRNA Asp [cytoplasm] + 0.737561 Diphosphate [cytoplasm] + 0.24141 tRNA Arg [cytoplasm] + 0.22764 tRNA Phe [cytoplasm] + 0.52781 tRNA Pro [cytoplasm] + 0.22288 tRNA Ser [cytoplasm] + 54.724 ADP [cytoplasm] + 0.08417 tRNA Met [cytoplasm] + 0.11753 tRNA Tyr [cytoplasm] + 0.10006 tRNA Lys [cytoplasm] + 54.724 proton H [cytoplasm] + 0.11806 tRNA His [cytoplasm] + 0.40446 tRNA Thr [cytoplasm] + 0.27105 tRNA Gln [cytoplasm] + 0.27635 tRNA Leu [cytoplasm] + 54.724 Phosphate [cytoplasm] + 0.06088 tRNA Cys [cytoplasm] + 0.60087 tRNA Gly [cytoplasm] + 0.162 tRNA Ile [cytoplasm] + 0.3637 tRNA Val [cytoplasm]